One subsystem of 283734.2283 (emmamglass/PATHGENN), a genome-scale metabolic model of Staphylococcus pseudintermedius: 27 reactions and 38 genes.
The model file names no subsystems; reactions are grouped by the subsystem or pathway that their identifiers have in BiGG, VMH, KEGG or MetaCyc, so a group may be only a fragment of its pathway.
The model names genes by KEGG entries, such as ssd:SPSINT_0935. These are probably homologs, not this organism's own genes.

reaction | equation | compartment | EC | gene rule | PMID
L-Serine hydro-lyase (deaminating) | L-Serine <=> Dehydroalanine + H2O | cytosol | 4.3.1.17 | ssd:SPSINT_0935 or ssd:SPSINT_0934 or ssd:SPSINT_2088 or ssd:SPSINT_2089 | -
Homoserine O-Succinyltransferase | L-Homoserine + Succinyl-CoA => CoA + O-Succinyl-L-homoserine | cytosol | 2.3.1.46 | ssd:SPSINT_2440 or ssyi:EKG83_28255 | -
METBALT-RXN | O-Succinyl-L-homoserine + H2O => Succinate + 2-Oxobutyrate + NH3 + H+ | cytosol | 2.5.1.48, 4.3.1.- | ssd:SPSINT_0023 | -
O-Succinylhomoserine (Thiol)-Lyase | L-Cysteine + O-Succinyl-L-homoserine => (2R)-2-azaniumyl-4-{[(2R)-2-azaniumyl-2-carboxylatoethyl]sulfanyl}butanoate + Succinate + H+ | cytosol | 2.5.1.48, 4.2.99.9 | ssd:SPSINT_0023 | -
Beta-cystathionase | H2O + (2R)-2-azaniumyl-4-{[(2R)-2-azaniumyl-2-carboxylatoethyl]sulfanyl}butanoate => NH3 + Pyruvate + Homocysteine | cytosol | 4.4.1.8 | ssd:SPSINT_0022 or tta:Theth_1508 | -
L-Cystine L-Cysteine-Lyase (Deaminating) | L-Cystine + H2O <=> Thiocysteine + NH3 + Pyruvate | cytosol | 4.4.1.1, 4.4.1.8 | ssd:SPSINT_0022 or tta:Theth_1508 or ssd:SPSINT_0116 | -
5-Methyltetrahydrofolate:L-homocysteine S-methyltransferase | 5-Methyltetrahydrofolate + Homocysteine <=> L-Methionine + Tetrahydrofolate | cytosol | 2.1.1.13 | sagr:SAIL_20510 or daa:AKL17_2636 | -
L-methionine:oxidized-thioredoxin S-oxidoreductase | L-Methionine + H2O + trdox <=> L-Methionine S-oxide + trdrd | cytosol | 1.8.4.13, 1.8.4.14 | ssd:SPSINT_1477 | -
Methionine Adenosyltransferase | H2O + ATP + L-Methionine => Phosphate + PPi + S-Adenosyl-L-methionine + H+ | cytosol | 2.5.1.6 | sdt:SPSE_1008 | -
DNA (cytosine-5-)-methyltransferase | DNA cytosine + S-Adenosyl-L-methionine <=> DNA 5-methylcytosine + S-Adenosyl-homocysteine + H+ | cytosol | 2.1.1.37 | sgq:SGLAD_v1c04160 or gle:CJD39_08640 or ank:AnaeK_3948 or pey:EE896_21945 | -
S-Adenosyl-L-homocysteine homocysteinylribohydrolase | H2O + S-Adenosyl-homocysteine <=> S-Ribosylhomocysteine + Adenine | cytosol | 3.2.2.9 | ssd:SPSINT_1367 | -
5'-methylthioadenosine nucleosidase | 5-Methylthioadenosine + H2O <=> 5-Methylthio-D-ribose + Adenine | cytosol | 3.2.2.16, 3.2.2.9 | ssd:SPSINT_1367 | -
S-(5-deoxy-D-ribos-5-yl)-L-homocysteine homocysteine-lyase[(4S)-4,5-dihydroxypentan-2,3-dione-forming] | S-Ribosylhomocysteine => N-(3-Oxododecanoyl)homoserine lactone + Homocysteine | cytosol | 4.4.1.21 | sdt:SPSE_0683 | -
5-Methyltetrahydropteroyltriglutamate---Homocysteine S-Methyltransferase | Homocysteine + 5-Methyltetrahydropteroyltri-L-glutamate => L-Methionine + Tetrahydropteroyltri-L-glutamate | cytosol | 2.1.1.14 | sdt:SPSE_2484 | -
2-keto-4-methylthiobutyrate transamination | 4-methylthio 2-oxobutyrate + L-Glutamate <=> 2-Oxoglutarate + L-Methionine | cytosol | 2.6.1.5, 2.6.1.57 | ssd:SPSINT_1921 or mdv:C5Q96_00430 | -
L-Cysteate:2-oxoglutarate aminotransferase | L-Cysteate + 2-Oxoglutarate <=> L-Glutamate + 3-Sulfopyruvate | cytosol | 2.6.1.1 | got:AXE85_04365 | -
3-Sulfino-L-Alanine:2-Oxoglutarate Aminotransferase | 3-Sulfinoalanine + 2-Oxoglutarate <=> 3-Sulfinopyruvate + L-Glutamate | cytosol | 2.6.1.1 | got:AXE85_04365 | -
CGT | L-Glutamate + Mercaptopyruvate <=> 2-Oxoglutarate + L-Cysteine | cytosol | 2.6.1.1, 2.6.1.3 | got:AXE85_04365 | -
O-Acetyl-L-Homoserine Succinate-Lyase (Adding Cysteine) | O-Acetyl-L-homoserine + L-Cysteine => Acetate + H+ + Cystathionine | cytosol | 2.5.1.48 | ssd:SPSINT_0023 | -
L-Cysteine Hydrogen-Sulfide-Lyase (Deaminating; Pyruvate-Forming) | H2O + L-Cysteine => H2S + NH3 + Pyruvate + H+ | cytosol | 4.1.99.1, 4.4.1.1, 4.4.1.28 | ssd:SPSINT_0022 or tta:Theth_1508 or ssd:SPSINT_0116 | -
O-Acetyl-L-Homoserine:Hydrogen Sulfide S-(3-Amino-3-Carboxypropyl)Transferase | H2S + O-Acetyl-L-homoserine => Acetate + Homocysteine | cytosol | 2.5.1.49, 4.2.99.10 | gfe:Gferi_06120 or ssd:SPSINT_2266 | -
Cysteine Synthase | H2S + O-Acetyl-L-serine => Acetate + L-Cysteine | cytosol | 2.5.1.47, 2.5.1.65 | ssd:SPSINT_0176 or csr:Cspa_c17650 or sesp:BN6_39490 or pfla:Pflav_073950 or lgn:ABM34_10170 | -
(R)-2-hydroxyacid:NAD+ oxidoreductase | (2R)-3-Sulfolactate + NAD <=> 3-Sulfopyruvate + NADH + H+ | cytosol | 1.1.1.272, 1.1.1.337 | ssd:SPSINT_0402 | -
Acetyl-CoA:L-homoserine O-acetyltransferase | Acetyl-CoA + L-Homoserine => CoA + O-Acetyl-L-homoserine | cytosol | 2.3.1.31 | ssd:SPSINT_2440 or ssyi:EKG83_28255 | -
5-Methylthio-5-deoxy-D-ribose-1-phosphate ketol-isomerase | methylthioribose-1-phosphate <=> methylthioribulose-1-phosphate | cytosol | 5.3.1.23 | aae:aq_2114 | -
3-Mercaptolactate:NAD+ oxidoreductase | 3-Mercaptolactate + NAD <=> Mercaptopyruvate + NADH + H+ | cytosol | 1.1.1.27 | ssd:SPSINT_2348 or ssd:SPSINT_2058 or ssd:SPSINT_1529 | -
Serine Acetyltransferase | Acetyl-CoA + L-Serine <=> CoA + O-Acetyl-L-serine | cytosol | 2.3.1.30 | mem:Memar_0453 or ssd:SPSINT_0203 | -

Genes: ssd:SPSINT_0935, ssd:SPSINT_0934, ssd:SPSINT_2088, ssd:SPSINT_2089, ssd:SPSINT_0023, ssd:SPSINT_2440, ssyi:EKG83_28255, ssd:SPSINT_1477, sdt:SPSE_1008, sdt:SPSE_0683, ssd:SPSINT_0022, tta:Theth_1508, ssd:SPSINT_0116, gfe:Gferi_06120, ssd:SPSINT_2266, ssd:SPSINT_0176, csr:Cspa_c17650, sesp:BN6_39490, pfla:Pflav_073950, lgn:ABM34_10170, sagr:SAIL_20510, daa:AKL17_2636, sdt:SPSE_2484, ssd:SPSINT_1367, aae:aq_2114, ssd:SPSINT_0402, ssd:SPSINT_1921, mdv:C5Q96_00430, ssd:SPSINT_2348, ssd:SPSINT_2058, ssd:SPSINT_1529, sgq:SGLAD_v1c04160, gle:CJD39_08640, ank:AnaeK_3948, pey:EE896_21945, got:AXE85_04365, mem:Memar_0453, ssd:SPSINT_0203

Subsystem: Cysteine and methionine metabolism